sucrose degradation II (sucrose synthase) in an organism or community that the file does not name
Subsystem of CFT073 (PaulineGHG/aucomana), a genome-scale metabolic model of an organism or community that the file does not name. It holds 4 reactions and 8 genes.

1. ATP:D-fructose 6-phosphotransferase
   β-D-fructofuranose + ATP → H+ + β-D-fructofuranose 6-phosphate + ADP  (cytosol)
   Genes: (c0503) or (c4014 and c4021) or (c4014) or (c4021)

2. Glucose-6-phosphate isomerase
   D-glucopyranose 6-phosphate ⇌ β-D-fructofuranose 6-phosphate  (cytosol)
   Genes: c4991

3. UTP--glucose-1-phosphate uridylyltransferase
   α-D-glucopyranose 1-phosphate + H+ + UTP ⇌ UDP-α-D-glucose + diphosphate  (cytosol)
   Genes: (c2567) or (c1700)

4. Phosphoglucomutase
   α-D-glucopyranose 1-phosphate ⇌ D-glucopyranose 6-phosphate  (cytosol)
   Genes: (c0775) or (c3932)